One subsystem of RBC-GEM (z-haiman/RBC-GEM), a genome-scale metabolic model of an organism or community that the file does not name: 7 reactions and 3 genes.

1. UDP-glucuronate glucuronohydrolase, EC 2.4.1.17
   H2O + UDP-D-glucuronate → D-Glucuronate + H+ + UDP  (cytosol)

2. Gulonate dehydrogenase, EC 1.1.1.19, 1.1.1.2
   D-Glucuronate + H+ + NADPH ⇌ L-gulonate + NADP+  (cytosol)

3. L-gulonate 3-dehydrogenase, EC 1.1.1.45
   L-gulonate + NAD+ ⇌ 3-Dehydro-L-gulonate + H+ + NADH  (cytosol)
   Genes: CRYL1

4. Dehydro-L-gulonate decarboxylase, EC 4.1.1.34
   3-Dehydro-L-gulonate + H+ ⇌ CO2 + L-Xylulose  (cytosol)

5. Xylulose reductase, EC 1.1.1.10
   H+ + NADPH + L-Xylulose ⇌ NADP+ + Xylitol  (cytosol)
   Genes: DCXR

6. Xylitol dehydrogenase  D xyulose forming, EC 1.1.1.14, 1.1.1.9
   NAD+ + Xylitol ⇌ H+ + NADH + D-Xylulose  (cytosol)

7. Xylulokinase, EC 2.7.1.17
   ATP + D-Xylulose → ADP + H+ + D-Xylulose 5-phosphate  (cytosol)
   Genes: XYLB

Subsystem: Pentose and glucuronate interconversions